KBase model GCF_000175215.2: Propanoate metabolism
Organism: Asticcacaulis excentricus CB 48
8 reactions and 7 genes.
The model file names no subsystems; reactions are grouped by the subsystem or pathway that their identifiers have in BiGG, VMH, KEGG or MetaCyc, so a group may be only a fragment of its pathway.

1. 2-Methyl-3-oxopropanoate:NAD+ oxidoreductase (CoA-propanoylating), EC 1.2.1.27
   NAD + CoA + 3-Oxo-2-methylpropanoate <-> NADH + CO2 + Propionyl-CoA  (cytosol)
   Genes: ASTEX_RS17790 and ASTEX_RS06485
   KEGG R00922

2. propanoyl-CoA:oxaloacetate C-propanoyltransferase (thioester-hydrolysing, 1-carboxyethyl-forming), EC 2.3.3.5, 4.1.3.31
   H2O + Oxaloacetate + Propionyl-CoA -> CoA + H+ + 2-Methylcitrate  (cytosol)
   Genes: ASTEX_RS05055
   KEGG R00931

3. 2-Hydroxybutane-1,2,3-tricarboxylate hydro-lyase, EC 4.2.1.79
   2-Methylcitrate <-> H2O + cis-2-Methylaconitate  (cytosol)
   Genes: ASTEX_RS05060
   KEGG R04424

4. (2S,3R)-3-Hydroxybutane-1,2,3-tricarboxylate hydro-lyase, EC 4.2.1.99
   Methylisocitrate <-> H2O + cis-2-Methylaconitate  (cytosol)
   Genes: ASTEX_RS02200
   KEGG R04425

5. Propanoate:CoA ligase (ADP-forming), EC 6.2.1.13
   ATP + CoA + Propionate <-> ADP + Phosphate + Propionyl-CoA  (cytosol)
   Genes: ASTEX_RS03705
   KEGG R00920

6. (2S,3R)-3-hydroxybutane-1,2,3-tricarboxylate pyruvate-lyase (succinate-forming), EC 4.1.3.30
   Methylisocitrate <-> Pyruvate + Succinate  (cytosol)
   Genes: ASTEX_RS05050
   KEGG R00409

7. ATP:propanoate adenylyltransferase, EC 6.2.1.1, 6.2.1.17
   PPi + Propionyladenylate -> ATP + Propionate  (cytosol)
   Genes: ASTEX_RS03705
   KEGG R01354

8. Propionyladenylate:CoA propionyltransferase, EC 6.2.1.1, 6.2.1.17
   CoA + Propionyladenylate -> AMP + H+ + Propionyl-CoA  (cytosol)
   Genes: ASTEX_RS03705
   KEGG R00926